Organism: Homo sapiens
Category: Metabolite Pathway / Metabolic

Summary
A triglyceride (TG, triacylglycerol, TAG, or triacylglyceride) is an ester derived from glycerol and three fatty acids. Triglycerides are the main constituents of body fat in humans and other animals, as well as vegetable fat. They are also present in the blood to enable the bidirectional transference of adipose fat and blood glucose from the liver, and are a major component of human skin oils. (Wikipedia) De novo biosynthesis of triglycerides is also known as the phosphatidic acid pathway, and it is mainly associated with the liver and adipose tissue. All membrane-localized enzymes are coloured dark green in the image. First, dihydroxyacetone phosphate (or glycerone phosphate) from glycolysis is used by the cytosolic enzyme glycerol-3-phosphate dehydrogenase [NAD(+)] to synthesize sn-glycerol 3-phosphate. Second, the mitochondrial outer membrane enzyme glycerol-3-phosphate acyltransferase esterifies an acyl-group to the sn-1 position of sn-glycerol 3-phosphate to form 1-acyl-sn-glycerol 3-phosphate (lysophosphatidic acid or LPA). The next three steps are localized to the endoplasmic reticulum membrane. The enzyme 1-acyl-sn-glycerol-3-phosphate acyltransferase converts LPA into phosphatidic acid (1,2-diacyl-sn-glycerol 3-phosphate) by esterifying an acyl-group to the sn-2 position of the glycerol backbone. Next, magnesium-dependent phosphatidate phosphatase catalyzes the conversion of phosphatidic acid into diacylglycerol. Last, the enzyme diacylglycerol O-acyltransferase synthesizes triacylglycerol from diacylglycerol and a fatty acyl-CoA.

Reactions and transport
1. NADH + Dihydroxyacetone phosphate + Hydrogen Ion => NAD + Glycerol 3-phosphate; enzyme: Glycerol-3-phosphate dehydrogenase [NAD(+)], cytoplasmic (GPD1)
2. Heneicosanoyl-CoA + Glycerol 3-phosphate => Coenzyme A + LPA(21:0/0:0); enzyme: Glycerol-3-phosphate acyltransferase 1, mitochondrial (GPAM)
3. Nonadecanoyl-CoA + LPA(21:0/0:0) => Coenzyme A + PA(21:0/19:0); enzyme: 1-acyl-sn-glycerol-3-phosphate acyltransferase alpha (AGPAT1)
4. Water + PA(21:0/19:0) => DG(21:0/19:0/0:0) + Phosphate; enzyme: Phosphatidate phosphatase LPIN1 (LPIN1)
5. DG(21:0/19:0/0:0) + Octanoyl-CoA => Coenzyme A + TG(21:0/19:0/8:0); enzyme: Diacylglycerol O-acyltransferase 1 (DGAT1)

Linked pathways
Glycolysis via Dihydroxyacetone phosphate

Proteins
Glycerol-3-phosphate acyltransferase 1, mitochondrial (GPAM, Q9HCL2); Glycerol-3-phosphate dehydrogenase [NAD(+)], cytoplasmic (GPD1, P21695); 1-acyl-sn-glycerol-3-phosphate acyltransferase alpha (AGPAT1, Q99943); Diacylglycerol O-acyltransferase 1 (DGAT1, O75907); Phosphatidate phosphatase LPIN1 (LPIN1, Q14693)

Metabolites
Coenzyme A; DG(21:0/19:0/0:0); Dihydroxyacetone phosphate; Glycerol 3-phosphate; Heneicosanoyl-CoA; Hydrogen Ion; LPA(21:0/0:0); NAD; NADH; Nonadecanoyl-CoA; Octanoyl-CoA; PA(21:0/19:0); Phosphate; TG(21:0/19:0/8:0); Water

References
PMID 18238778, PMID 21873652, PMID 16214399, PMID 8944226, PMID 24549054, PMID 7772607, PMID 14702039, PMID 17974005

Pathway: De Novo Triacylglycerol Biosynthesis TG(21:0/19:0/8:0) (SMP0026441, PW027316)